One subsystem of AGORA2 Staphylococcus aureus M1215, a genome-scale metabolic model of Staphylococcus aureus M1215, version 2.01: 7 reactions and 9 genes.

1. Formate Dehydrogenase, EC 1.2.1.2
   Formate + NAD+ → CO2 + NADH  (cytosol)
   Genes: U77_RS12570 or U77_RS15360 or U77_RS12430

2. Glycoaldehyde:CO2 ligase, EC 4.1.1.40
   CO2 + glycolaldehyde → H+ + 3-hydroxypyruvate  (cytosol)

3. glu-L[c]:ferredoxin oxidoreductase (transaminating), EC 1.4.7.1
   Oxidized ferredoxin + 2 L-glutamate ⇌ 2-Oxoglutarate + Reduced ferredoxin + L-glutamine  (cytosol)
   Genes: U77_RS13310

4. Glyoxylate Oxidase
   glyoxylate + H2O + NAD+ → 2 H+ + NADH + oxalate(2-)  (cytosol)
   Genes: U77_RS10775 or U77_RS11665

5. Glycolate dehydrogenase (NAD), EC 1.1.1.26
   glyoxylate + H+ + NADH → glycolate + NAD+  (cytosol)
   Genes: (U77_RS05445 or U77_RS12545) and (U77_RS05445 or U77_RS12545)

6. Glycolate Dehydrogenase (NADP), EC 1.1.1.79
   glyoxylate + H+ + NADPH → glycolate + NADP+  (cytosol)
   Genes: (U77_RS05445 or U77_RS12545) and (U77_RS12545 or U77_RS05445)

7. Phosphoglycolate Phosphatase, EC 3.1.3.18
   2-phosphonatoglycolate(3-) + H2O → glycolate + phosphate  (cytosol)
   Genes: U77_RS12625

Subsystem: Glyoxylate and dicarboxylate metabolism